Galactose metabolism in Levilactobacillus brevis ATCC 367
Subsystem of Lactobacillus brevis ATCC 367 (Tjmoutinho/Lactobacillus), a genome-scale metabolic model of Levilactobacillus brevis ATCC 367. It holds 13 reactions and 8 genes.
The model file names no subsystems; reactions are grouped by the subsystem or pathway that their identifiers have in BiGG, VMH, KEGG or MetaCyc, so a group may be only a fragment of its pathway.

reaction | equation | compartment | EC | gene rule | PMID
rxn00214_c: UDPglucose 4-epimerase | UDP-glucose <=> UDP-galactose | cytosol | 5.1.3.2 | 387344_._15_._peg_._1808 | -
rxn00355_c: UTP:alpha-D-galactose-1-phosphate uridylyltransferase | UTP + D-Galactose 1-phosphate <=> PPi + UDP-galactose | cytosol | 2.7.7.10 | 387344_._15_._peg_._1807 | -
rxn02318_c: D-Galactose 6-phosphate ketol-isomerase | 6-Phospho-D-galactose <=> D-Tagatose 6-phosphate | cytosol | 5.3.1.26 | 387344_._15_._peg_._1647 | -
rxn02316_c: UTP:D-Tagatose 6-phosphate 1-phosphotransferase | UTP + D-Tagatose 6-phosphate <=> UDP + H+ + D-Tagatose 1,6-biphosphate | cytosol | 2.7.1.11 | 387344_._15_._peg_._1452 or 387344_._15_._peg_._1617 | -
rxn02315_c: CTP:D-Tagatose 6-phosphate 1-phosphotransferase | CTP + D-Tagatose 6-phosphate <=> H+ + CDP + D-Tagatose 1,6-biphosphate | cytosol | 2.7.1.11 | 387344_._15_._peg_._1452 or 387344_._15_._peg_._1617 | -
rxn02314_c: ATP:D-tagatose-6-phosphate 1-phosphotransferase | ATP + D-Tagatose 6-phosphate <=> ADP + H+ + D-Tagatose 1,6-biphosphate | cytosol | 2.7.1.11, 2.7.1.144, 2.7.1.56 | (387344_._15_._peg_._1452 or 387344_._15_._peg_._1617) or 387344_._15_._peg_._1809 | -
rxn02317_c: ITP:D-Tagatose 6-phosphate 1-phosphotransferase | ITP + D-Tagatose 6-phosphate <=> H+ + IDP + D-Tagatose 1,6-biphosphate | cytosol | 2.7.1.11 | 387344_._15_._peg_._1452 or 387344_._15_._peg_._1617 | -
rxn02596_c: a-galactosidase (stachyose) | H2O + Stachyose => Galactose + Melitose | cytosol | 3.2.1.22 | 387344_._15_._peg_._1666 | -
rxn00817_c: melibiose galactohydrolase | H2O + Melibiose <=> D-Glucose + Galactose | cytosol | 3.2.1.22 | 387344_._15_._peg_._1666 | -
rxn00808_c: ATP:D-galactose 1-phosphotransferase | ATP + Galactose <=> ADP + H+ + D-Galactose 1-phosphate | cytosol | 2.7.1.6 | 387344_._15_._peg_._1809 | -
rxn00818_c: Raffinose galactohydrolase | H2O + Melitose => Sucrose + Galactose | cytosol | 3.2.1.22 | 387344_._15_._peg_._1666 | -
rxn00575_c: sucrose glucohydrolase | H2O + Sucrose => D-Glucose + D-Fructose | cytosol | 3.2.1.10, 3.2.1.20, 3.2.1.48 | 387344_._15_._peg_._2086 | -
rxn03838_c: rxn03838 | H2O + Manninotriose => Galactose + Melibiose | cytosol | 3.2.1.22 | 387344_._15_._peg_._1666 | -